A KEGG organism pathway
Organism: Methanothermobacter sp. CaT2 (Prokaryotes > Archaea > Methanobacteriota > Methanothermobacter)
The steps and any description are KEGG's general ones. This genome's genes are matched to them by orthology.

## Genes
- MTCT_0409: putative helicase [K03657; EC 5.6.2.4]
- MTCT_0440: putative helicase [K03657; EC 5.6.2.4]
- MTCT_1189: DNA polymerase sliding clamp [K04802]
- MTCT_1609: DNA mismatch recognition protein MutS [K07456]
- MTCT_0130: putative DNA exonuclease RecJ [K07462; EC 3.1.-.-]
- MTCT_1293: single-stranded DNA-specific exonuclease [K07462; EC 3.1.-.-]
- MTCT_1258: replication factor A [K07466]
- MTCT_1436: DNA ligase [K10747; EC 6.5.1.1, 6.5.1.6, 6.5.1.7]

The pathway described above: Mismatch repair - Methanothermobacter sp. CaT2
KEGG pathway metc03430
Class: Genetic Information Processing > Replication and repair

DNA mismatch repair (MMR) is a highly conserved biological pathway that plays a key role in maintaining genomic stability. MMR corrects DNA mismatches generated during DNA replication, thereby preventing mutations from becoming permanent in dividing cells. MMR also suppresses homologous recombination and was recently shown to play a role in DNA damage signaling. Defects in MMR are associated with genome-wide instability, predisposition to certain types of cancer including HNPCC, resistance to certain chemotherapeutic agents, and abnormalities in meiosis and sterility in mammalian systems. The Escherichia coli MMR pathway has been extensively studied and is well characterized. In E. coli, the mismatch-activated MutS-MutL-ATP complex licenses MutH to incise the nearest unmethylated GATC sequence. UvrD and an exonuclease generate a gap. This gap is filled by pol III and DNA ligase. The GATC sites are then methylated by Dam. Several human MMR proteins have been identified based on their homology to E. coli MMR proteins. These include human homologs of MutS and MutL. Although E. coli MutS and MutL proteins are homodimers, human MutS and MutL homologs are heterodimers. The role of hemimethylated dGATC sites as a signal for strand discrimination is not conserved from E. coli to human. Human MMR is presumed to be nick-directed in vivo, and is thought to discriminate daughter and template strands using a strand-specific nick.
